Barnesiella_intestinihominis_YIT_11860_SEED_model (LuisSoares/MMinte): genome-scale metabolic model of Barnesiella intestinihominis YIT 11860
File 742726.3.sbml in the GitHub repository LuisSoares/MMinte.

The model has 1192 reactions, 1341 metabolites and 749 genes. Metabolites by compartment: cytosol_0 1221, extracellular_0 120.
The model file names no subsystems; reactions are grouped by the subsystem or pathway that their identifiers have in BiGG, VMH, KEGG or MetaCyc, so a group may be only a fragment of its pathway.

Subsystems (reactions, genes):
- Reactions with no subsystem: 362, 276
- Transport: 73, 54
- Exchange and demand reactions: 63, 0
- Purine metabolism: 55, 50
- Pyrimidine metabolism: 53, 55
- Fatty acid biosynthesis: 27, 11
- Arginine and proline metabolism: 20, 27
- Lipopolysaccharide biosynthesis: 18, 16
- Glycolysis / Gluconeogenesis: 17, 28
- Starch and sucrose metabolism: 17, 21
- Alanine, aspartate and glutamate metabolism: 17, 28
- Porphyrin and chlorophyll metabolism: 17, 4
- Terpenoid backbone biosynthesis: 16, 14
- Glycine, serine and threonine metabolism: 16, 31
- Amino sugar and nucleotide sugar metabolism: 16, 34
- Ubiquinone and other terpenoid-quinone biosynthesis: 15, 15
- Cysteine and methionine metabolism: 14, 14
- Histidine metabolism: 14, 17
- Nicotinate and nicotinamide metabolism: 13, 14
- Folate biosynthesis: 12, 12
- Pantothenate and CoA biosynthesis: 12, 14
- One carbon pool by folate: 11, 11
- Valine, leucine and isoleucine biosynthesis: 11, 11
- Phenylalanine, tyrosine and tryptophan biosynthesis: 11, 13
- Pentose phosphate pathway: 11, 17
- Fructose and mannose metabolism: 10, 16
- Pentose and glucuronate interconversions: 10, 11
- Biosynthesis of unsaturated fatty acids: 10, 1
- Glycerophospholipid metabolism: 9, 14
- Lysine biosynthesis: 9, 9
- Galactose metabolism: 9, 13
- Vitamin B6 metabolism: 8, 10
- Propanoate metabolism: 8, 13
- Riboflavin metabolism: 8, 7
- Pyruvate metabolism: 7, 10
- Peptidoglycan biosynthesis: 6, 6
- Streptomycin biosynthesis: 6, 11
- Primary bile acid biosynthesis: 6, 3
- Thiamine metabolism: 6, 11
- Naphthalene degradation: 6, 3
- Valine, leucine and isoleucine degradation: 5, 6
- Sphingolipid metabolism: 4, 12
- Methane metabolism: 4, 5
- Ascorbate and aldarate metabolism: 4, 6
- Inositol phosphate metabolism: 4, 5
- Atrazine degradation: 4, 3
- D-Glutamine and D-glutamate metabolism: 4, 8
- Lysine degradation: 4, 3
- Aminobenzoate degradation: 4, 6
- beta-Alanine metabolism: 4, 8
- Glyoxylate and dicarboxylate metabolism: 4, 7
- Biotin metabolism: 4, 7
- Phosphonate and phosphinate metabolism: 3, 4
- Phenylalanine metabolism: 3, 4
- Geraniol degradation: 3, 2
- Retinol metabolism: 3, 2
- Citrate cycle (TCA cycle): 3, 7
- Carbon fixation in photosynthetic organisms: 3, 4
- Benzoate degradation: 3, 3
- Drug metabolism - other enzymes: 3, 5
- Tryptophan metabolism: 3, 3
- Phenylpropanoid biosynthesis: 2, 1
- Limonene and pinene degradation: 2, 2
- superpathway of chorismate metabolism: 2, 2
- D-Arginine and D-ornithine metabolism: 2, 1
- Biosynthesis of 12-, 14- and 16-membered macrolides: 2, 1
- Taurine and hypotaurine metabolism: 2, 4
- Steroid biosynthesis: 2, 2
- Ether lipid metabolism: 2, 2
- Polycyclic aromatic hydrocarbon degradation: 2, 2
- Butanoate metabolism: 2, 5
- sophoraflavanone G biosynthesis: 2, 5
- Glutathione metabolism: 2, 1
- Cyanoamino acid metabolism: 2, 3
- D-Alanine metabolism: 2, 2
- Penicillin and cephalosporin biosynthesis: 2, 2
- aerobic respiration I (cytochrome c): 2, 3
- Carotenoid biosynthesis: 2, 1
- Zeatin biosynthesis: 2, 2
- long-chain fatty acid activation: 2, 3
- Lipid A-core biosynthesis (E. coli K-12): 2, 0
- muropeptide degradation: 2, 0
- Flavone and flavonol biosynthesis: 1, 1
- S-adenosyl-L-methionine cycle I: 1, 2
- superpathway of purines degradation in plants: 1, 1
- L-proline biosynthesis IV: 1, 1
- pyruvate fermentation to opines: 1, 1
- DDT degradation: 1, 1
- L-proline biosynthesis II (from arginine): 1, 2
- L-lysine biosynthesis I: 1, 1
- Steroid hormone biosynthesis: 1, 1
- citrate lyase activation: 1, 2
- Clavulanic acid biosynthesis: 1, 2
- linear furanocoumarin biosynthesis: 1, 1
- Lipoic acid metabolism: 1, 1
- succinoglycan biosynthesis: 1, 1
- Indole alkaloid biosynthesis: 1, 2
- superoxide radicals degradation: 1, 1
- Chloroalkane and chloroalkene degradation: 1, 1
- choline-O-sulfate degradation: 1, 1
- rubber biosynthesis: 1, 2
- heterolactic fermentation: 1, 1
- superpathway of phospholipid biosynthesis II (plants): 1, 2
- ATP biosynthesis: 1, 6
- Xylene degradation: 1, 1
- Caprolactam degradation: 1, 2
- lactose degradation II: 1, 5
- Fatty acid elongation: 1, 1
- propene degradation: 1, 1
- beta-pyrazole-1-ylalanine biosynthesis: 1, 1
- L-lysine biosynthesis V: 1, 2
- Sesquiterpenoid and triterpenoid biosynthesis: 1, 2
- Carbon fixation pathways in prokaryotes: 1, 2
- trehalose biosynthesis I: 1, 1
- superpathway of histidine, purine, and pyrimidine biosynthesis: 1, 1
- sedoheptulose bisphosphate bypass: 1, 1
- Glycosphingolipid biosynthesis - ganglio series: 1, 5
- L-cysteine degradation III: 1, 3
- superpathway of purine nucleotides de novo biosynthesis II: 1, 2
- pentose phosphate pathway (oxidative branch) I: 1, 2
- Monoterpenoid biosynthesis: 1, 2
- 2'-deoxymugineic acid phytosiderophore biosynthesis: 1, 1
- Glycerolipid metabolism: 1, 1
- Nitrogen metabolism: 1, 0
- superpathway of (Kdo)2-lipid A biosynthesis: 1, 0
- L-isoleucine degradation I: 1, 0
- L-leucine degradation I: 1, 0

Biomass reaction GramNegativeBiomass auto biomass: RNA transcription + 0.00309647 Fe2+ + 0.0250106 Bactoprenyl diphosphate + 0.00309647 Mn2+ + 0.00309647 FAD + 0.0761465 L-Cysteine + 0.010648 Phosphatidylglycerol dioctadecanoyl + 0.246697 L-Arginine + 0.0250106 Peptidoglycan polymer (n subunits) + 0.285438 L-Lysine + 0.135407 GTP + 0.010648 Diisoheptadecanoylphosphatidylglycerol + 0.00309647 2-Demethylmenaquinone 8 + Protein biosynthesis + 0.241799 L-Isoleucine + 0.00309647 Pyridoxal phosphate + 0.00309647 K+ + 0.00309647 Heme + 0.00309647 10-Formyltetrahydrofolate + 0.0908319 UTP + 0.200831 L-Asparagine + 0.00309647 Cu2+ + 0.00309647 ACP + 0.00309647 Sulfate + 0.010648 Dianteisoheptadecanoylphosphatidylethanolamine + 0.010648 phosphatidylethanolamine dioctadecanoyl + 0.120677 L-Tyrosine + 0.00309647 fe3 + 0.010648 Diisoheptadecanoylphosphatidylethanolamine + 0.0140702 dGTP + 0.00309647 GSH + 0.00309647 TPP + 0.00309647 NAD + 0.010648 Isoheptadecanoylcardiolipin (B. subtilis) + 0.179456 L-Serine + 0.00309647 S-Adenosyl-L-methionine + 0.00309647 Riboflavin + 0.211073 L-Threonine + 0.00309647 Calomide + 0.00309647 Ca2+ + 0.00309647 NADP + 35.5403 H2O + 0.427934 L-Alanine + 0.200831 L-Aspartate + 0.00309647 Zn2+ + 0.00309647 Ubiquinone-8 + 0.0841036 CTP + 0.50987 Glycine + 0.219088 L-Glutamine + 0.154519 L-Phenylalanine + 0.0250106 core oligosaccharide lipid A + 0.219088 L-Glutamate + 0.352233 L-Valine + 0.010648 Dianteisoheptadecanoylphosphatidylglycerol + 0.00309647 Tetrahydrofolate + 0.00309647 Siroheme + DNA replication + 0.00309647 CoA + 0.00309647 Putrescine + 0.00309647 Cl- + 0.0792636 L-Histidine + 0.010648 Anteisoheptadecanoylcardiolipin (B. subtilis) + 0.375389 L-Leucine + 0.00309647 Spermidine + 0.0179731 TTP + 0.0140702 dCTP + 40.1102 ATP + 0.0179731 dATP + 0.00309647 Co2+ + 0.0472019 L-Tryptophan + 0.00309647 Mg + 0.184355 L-Proline + 0.00309647 5-Methyltetrahydrofolate + 0.127801 L-Methionine + 0.010648 Stearoylcardiolipin (B. subtilis) + 0.00309647 Menaquinone 8 => 0.00309647 apo-ACP + 0.00309647 Cobinamide + 0.0250106 Peptidoglycan polymer (n-1 subunits) + 40 H+ + Biomass + 39.9969 Phosphate + 0.00309647 Dimethylbenzimidazole + 40 ADP + 0.484605 PPi